R. opacus model A (LBLQMM/RhodococcusGSM): Cell Envelope Biosynthesis
Organism: an organism or community that the file does not name
127 reactions and 60 genes.
The model file names no subsystems; reactions are grouped by the subsystem or pathway that their identifiers have in BiGG, VMH, KEGG or MetaCyc, so a group may be only a fragment of its pathway.

1. 3-oxoacyl-[acyl-carrier-protein] reductase (n-C4:0) (3OAR40), EC 1.1.1.100
   Acetoacetyl-ACP + H+ + NADPH <-> (3R)-3-Hydroxyacyl-[acyl-carrier protein] + NADP+  (cytosol)
   Genes: WP_005241305.1 or WP_005245262.1 or WP_005246520.1 or WP_005248537.1 or WP_005248746.1 or WP_005252932.1 or WP_025433919.1

2. 3-hydroxyacyl-[acyl-carrier-protein] dehydratase (n-C4:0) (3HAD40), EC 4.2.1.58
   (3R)-3-Hydroxyacyl-[acyl-carrier protein] -> But-2-enoyl-[acyl-carrier protein] + H2O  (cytosol)

3. Enoyl-[acyl-carrier-protein] reductase (NADH) (n-C4:0) (EAR40x), EC 2.3.1.-
   But-2-enoyl-[acyl-carrier protein] + H+ + NADH -> Butyryl-ACP (n-C4:0ACP) + NAD+  (cytosol)
   Genes: WP_005244599.1 or WP_037180448.1

4. 3-oxoacyl-[acyl-carrier-protein] synthase (n-C6:0) (3OAS60), EC 2.3.1.86
   Butyryl-ACP (n-C4:0ACP) + H+ + Malonyl-[acyl-carrier protein] -> 3-Oxohexanoyl-[acyl-carrier protein] + Acyl carrier protein + CO2  (cytosol)
   Genes: WP_005246169.1

5. 3-oxoacyl-[acyl-carrier-protein] reductase (n-C6:0) (3OAR60), EC 1.1.1.100, 2.3.1.-, 2.3.1.85
   3-Oxohexanoyl-[acyl-carrier protein] + H+ + NADPH <-> (R)-3-Hydroxyhexanoyl-[acyl-carrier protein] + NADP+  (cytosol)
   Genes: WP_005241305.1 or WP_005245262.1 or WP_005246520.1 or WP_005248537.1 or WP_005248746.1 or WP_005252932.1 or WP_025433919.1

6. 3-hydroxyacyl-[acyl-carrier-protein] dehydratase (n-C6:0) (3HAD60), EC 2.3.1.-, 2.3.1.85, 2.3.1.86
   (R)-3-Hydroxyhexanoyl-[acyl-carrier protein] -> H2O + Trans-Hex-2-enoyl-[acyl-carrier protein]  (cytosol)

7. Enoyl-[acyl-carrier-protein] reductase (NADH) (n-C6:0) (EAR60x), EC 2.3.1.-
   H+ + NADH + Trans-Hex-2-enoyl-[acyl-carrier protein] -> Hexanoyl-ACP (n-C6:0ACP) + NAD+  (cytosol)
   Genes: WP_005244599.1 or WP_037180448.1

8. 3-oxoacyl-[acyl-carrier-protein] synthase (n-C8:0) (3OAS80), EC 2.3.1.86
   H+ + Hexanoyl-ACP (n-C6:0ACP) + Malonyl-[acyl-carrier protein] -> 3-Oxooctanoyl-[acyl-carrier protein] + Acyl carrier protein + CO2  (cytosol)
   Genes: WP_005246169.1

9. 3-oxoacyl-[acyl-carrier-protein] reductase (n-C8:0) (3OAR80), EC 1.1.1.100, 2.3.1.-, 2.3.1.85
   3-Oxooctanoyl-[acyl-carrier protein] + H+ + NADPH <-> (R)-3-Hydroxyoctanoyl-[acyl-carrier protein] + NADP+  (cytosol)
   Genes: WP_005241305.1 or WP_005245262.1 or WP_005246520.1 or WP_005248537.1 or WP_005248746.1 or WP_005252932.1 or WP_025433919.1

10. 3-hydroxyacyl-[acyl-carrier-protein] dehydratase (n-C8:0) (3HAD80), EC 2.3.1.-, 2.3.1.85, 2.3.1.86
   (R)-3-Hydroxyoctanoyl-[acyl-carrier protein] -> H2O + Trans-Oct-2-enoyl-[acyl-carrier protein]  (cytosol)

11. Enoyl-[acyl-carrier-protein] reductase (NADH) (n-C8:0) (EAR80x), EC 2.3.1.-
   H+ + NADH + Trans-Oct-2-enoyl-[acyl-carrier protein] -> NAD+ + Octanoyl-ACP (n-C8:0ACP)  (cytosol)
   Genes: WP_005244599.1 or WP_037180448.1

12. 3-oxoacyl-[acyl-carrier-protein] synthase (n-C10:0) (3OAS100), EC 2.3.1.86
   H+ + Malonyl-[acyl-carrier protein] + Octanoyl-ACP (n-C8:0ACP) -> 3-Oxodecanoyl-[acyl-carrier protein] + Acyl carrier protein + CO2  (cytosol)
   Genes: WP_005246169.1

13. 3-oxoacyl-[acyl-carrier-protein] reductase (n-C10:0) (3OAR100), EC 1.1.1.100, 2.3.1.-, 2.3.1.85
   3-Oxodecanoyl-[acyl-carrier protein] + H+ + NADPH <-> (R)-3-Hydroxydecanoyl-[acyl-carrier protein] + NADP+  (cytosol)
   Genes: WP_005241305.1 or WP_005245262.1 or WP_005246520.1 or WP_005248537.1 or WP_005248746.1 or WP_005252932.1 or WP_025433919.1

14. 3-hydroxyacyl-[acyl-carrier-protein] dehydratase (n-C10:0) (3HAD100), EC 2.3.1.-, 2.3.1.85, 2.3.1.86
   (R)-3-Hydroxydecanoyl-[acyl-carrier protein] -> H2O + Trans-Dec-2-enoyl-[acyl-carrier protein]  (cytosol)

15. Enoyl-[acyl-carrier-protein] reductase (NADH) (n-C10:0) (EAR100x), EC 2.3.1.-
   H+ + NADH + Trans-Dec-2-enoyl-[acyl-carrier protein] -> Decanoyl-ACP (n-C10:0ACP) + NAD+  (cytosol)
   Genes: WP_005244599.1 or WP_037180448.1

16. 3-oxoacyl-[acyl-carrier-protein] synthase (n-C12:0) (3OAS120), EC 2.3.1.86
   Decanoyl-ACP (n-C10:0ACP) + H+ + Malonyl-[acyl-carrier protein] -> 3-Oxododecanoyl-[acyl-carrier protein] + Acyl carrier protein + CO2  (cytosol)
   Genes: WP_005246169.1

17. 3-oxoacyl-[acyl-carrier-protein] reductase (n-C12:0) (3OAR120), EC 1.1.1.100, 2.3.1.-, 2.3.1.85
   3-Oxododecanoyl-[acyl-carrier protein] + H+ + NADPH <-> (R)-3-Hydroxydodecanoyl-[acyl-carrier protein] + NADP+  (cytosol)
   Genes: WP_005241305.1 or WP_005245262.1 or WP_005246520.1 or WP_005248537.1 or WP_005248746.1 or WP_005252932.1 or WP_025433919.1

18. 3-hydroxyacyl-[acyl-carrier-protein] dehydratase (n-C12:0) (3HAD120), EC 2.3.1.-, 2.3.1.85, 2.3.1.86
   (R)-3-Hydroxydodecanoyl-[acyl-carrier protein] -> H2O + Trans-Dodec-2-enoyl-[acyl-carrier protein]  (cytosol)

19. Enoyl-[acyl-carrier-protein] reductase (NADH) (n-C12:0) (EAR120x), EC 2.3.1.-
   H+ + NADH + Trans-Dodec-2-enoyl-[acyl-carrier protein] -> Dodecanoyl-ACP (n-C12:0ACP) + NAD+  (cytosol)
   Genes: WP_005244599.1 or WP_037180448.1

20. 3-oxoacyl-[acyl-carrier-protein] synthase (n-C14:0) (3OAS140), EC 2.3.1.86
   Dodecanoyl-ACP (n-C12:0ACP) + H+ + Malonyl-[acyl-carrier protein] -> 3-Oxotetradecanoyl-[acyl-carrier protein] + Acyl carrier protein + CO2  (cytosol)
   Genes: WP_005246169.1

21. 3-oxoacyl-[acyl-carrier-protein] reductase (n-C14:0) (3OAR140), EC 1.1.1.100, 2.3.1.-, 2.3.1.85
   3-Oxotetradecanoyl-[acyl-carrier protein] + H+ + NADPH <-> (R)-3-Hydroxytetradecanoyl-[acyl-carrier protein] + NADP+  (cytosol)
   Genes: WP_005241305.1 or WP_005245262.1 or WP_005246520.1 or WP_005248537.1 or WP_005248746.1 or WP_005252932.1 or WP_025433919.1

22. 3-hydroxyacyl-[acyl-carrier-protein] dehydratase (n-C14:0) (3HAD140), EC 2.3.1.-, 2.3.1.85, 2.3.1.86
   (R)-3-Hydroxytetradecanoyl-[acyl-carrier protein] -> H2O + Trans-Tetradec-2-enoyl-[acyl-carrier protein]  (cytosol)

23. Enoyl-[acyl-carrier-protein] reductase (NADH) (n-C14:0) (EAR140x), EC 2.3.1.-
   H+ + NADH + Trans-Tetradec-2-enoyl-[acyl-carrier protein] -> Myristoyl-ACP (n-C14:0ACP) + NAD+  (cytosol)
   Genes: WP_005244599.1 or WP_037180448.1

24. 3-oxoacyl-[acyl-carrier-protein] synthase (n-C16:0) (3OAS160), EC 2.3.1.86
   H+ + Malonyl-[acyl-carrier protein] + Myristoyl-ACP (n-C14:0ACP) -> 3-Oxohexadecanoyl-[acyl-carrier protein] + Acyl carrier protein + CO2  (cytosol)
   Genes: WP_005246169.1

25. 3-oxoacyl-[acyl-carrier-protein] reductase (n-C16:0) (3OAR160), EC 1.1.1.100, 2.3.1.-, 2.3.1.85
   3-Oxohexadecanoyl-[acyl-carrier protein] + H+ + NADPH <-> R-3-hydroxypalmitoyl-[acyl-carrier protein] + NADP+  (cytosol)
   Genes: WP_005241305.1 or WP_005245262.1 or WP_005246520.1 or WP_005248537.1 or WP_005248746.1 or WP_005252932.1 or WP_025433919.1

26. 3-hydroxyacyl-[acyl-carrier-protein] dehydratase (n-C16:0) (3HAD160), EC 2.3.1.-, 2.3.1.85, 2.3.1.86
   R-3-hydroxypalmitoyl-[acyl-carrier protein] -> H2O + Trans-Hexadec-2-enoyl-[acyl-carrier protein]  (cytosol)

27. Enoyl-[acyl-carrier-protein] reductase (NADH) (n-C16:0) (EAR160x), EC 1.3.1.9
   H+ + NADH + Trans-Hexadec-2-enoyl-[acyl-carrier protein] -> NAD+ + Palmitoyl-ACP (n-C16:0ACP)  (cytosol)
   Genes: WP_005244599.1 or WP_037180448.1

28. 3-oxoacyl-[acyl-carrier-protein] synthase (n-C18:0) (3OAS180), EC 2.3.1.41
   H+ + Malonyl-[acyl-carrier protein] + Palmitoyl-ACP (n-C16:0ACP) -> 3-Oxooctadecanoyl-[acyl-carrier protein] + Acyl carrier protein + CO2  (cytosol)
   Genes: WP_005246169.1

29. 3-oxoacyl-[acyl-carrier-protein] reductase (n-C18:0) (3OAR180), EC 1.1.1.100
   3-Oxooctadecanoyl-[acyl-carrier protein] + H+ + NADPH <-> (R)-3-Hydroxyoctadecanoyl-[acyl-carrier protein] + NADP+  (cytosol)
   Genes: WP_005241305.1 or WP_005245262.1 or WP_005246520.1 or WP_005248537.1 or WP_005248746.1 or WP_005252932.1 or WP_025433919.1

30. 3-hydroxyacyl-[acyl-carrier-protein] dehydratase (n-C18:0) (3HAD180), EC 2.3.1.-, 4.2.1.-, 4.2.1.61
   (R)-3-Hydroxyoctadecanoyl-[acyl-carrier protein] -> H2O + Trans-octadec-2-enoyl-[acyl-carrier protein]  (cytosol)

31. Enoyl-[acyl-carrier-protein] reductase (NADH) (n-C18:0) (EAR180x), EC 1.3.1.9
   H+ + NADH + Trans-octadec-2-enoyl-[acyl-carrier protein] -> NAD+ + Octadecanoyl-ACP (n-C18:0ACP)  (cytosol)
   Genes: WP_005244599.1 or WP_037180448.1

32. Enoyl-[acyl-carrier-protein] reductase (NADPH) (n-C18:0) (EAR180y), EC 1.3.1.10
   H+ + NADPH + Trans-octadec-2-enoyl-[acyl-carrier protein] -> NADP+ + Octadecanoyl-ACP (n-C18:0ACP)  (cytosol)
   Genes: WP_037180448.1

33. Acyl-[acyl-carrier-protein] synthetase (n-C14:0) (AACPS1), EC 6.2.1.20
   Acyl carrier protein + ATP + Tetradecanoate (n-C14:0) -> AMP + Myristoyl-ACP (n-C14:0ACP) + Diphosphate  (cytosol)
   Genes: WP_005248999.1

34. Fatty-acyl-ACP hydrolase (FA140ACPHi), EC 3.1.2.14
   H2O + Myristoyl-ACP (n-C14:0ACP) -> Acyl carrier protein + H+ + Tetradecanoate (n-C14:0)  (cytosol)
   Genes: WP_005248538.1

35. Acyl-[acyl-carrier-protein] synthetase  (n-C14:1) (AACPS2), EC 6.2.1.20
   Acyl carrier protein + ATP + Tetradecenoate (n-C14:1) -> AMP + Diphosphate + Cis-tetradec-7-enoyl-[acyl-carrier protein] (n-C14:1)  (cytosol)
   Genes: WP_005248999.1

36. 3-oxoacyl-[acyl-carrier-protein] synthase (n-C16:1) (3OAS161), EC 2.3.1.41
   H+ + Malonyl-[acyl-carrier protein] + Cis-tetradec-7-enoyl-[acyl-carrier protein] (n-C14:1) -> 3-oxo-cis-palm-9-eoyl-[acyl-carrier protein] + Acyl carrier protein + CO2  (cytosol)
   Genes: WP_005246169.1

37. 3-oxoacyl-[acyl-carrier-protein] reductase (n-C16:1) (3OAR161), EC 1.1.1.100
   3-oxo-cis-palm-9-eoyl-[acyl-carrier protein] + H+ + NADPH -> (R)-3-hydroxy-cis-palm-9-eoyl-[acyl-carrier protein] + NADP+  (cytosol)
   Genes: WP_005241305.1 or WP_005245262.1 or WP_005246520.1 or WP_005248537.1 or WP_005248746.1 or WP_005252932.1 or WP_025433919.1

38. 3-hydroxyacyl-[acyl-carrier-protein] dehydratase (n-C16:1) (3HAD161), EC 4.2.1.61
   (R)-3-hydroxy-cis-palm-9-eoyl-[acyl-carrier protein] -> H2O + Trans-3-cis-9-palmitoleoyl-[acyl-carrier protein]  (cytosol)

39. Enoyl-[acyl-carrier-protein] reductase (NADH) (n-C16:1) (EAR161x), EC 1.3.1.9
   H+ + NADH + Trans-3-cis-9-palmitoleoyl-[acyl-carrier protein] -> Cis-hexadec-9-enoyl-[acyl-carrier protein] (n-C16:1) + NAD+  (cytosol)
   Genes: WP_005244599.1 or WP_037180448.1

40. 3-oxoacyl-[acyl-carrier-protein] synthase (n-C18:1) (3OAS181), EC 2.3.1.179
   H+ + Cis-hexadec-9-enoyl-[acyl-carrier protein] (n-C16:1) + Malonyl-[acyl-carrier protein] -> 3-oxo-cis-vacc-11-enoyl-[acyl-carrier protein] + Acyl carrier protein + CO2  (cytosol)
   Genes: WP_005246169.1

41. 3-oxoacyl-[acyl-carrier-protein] reductase (n-C18:1) (3OAR181), EC 1.1.1.100
   3-oxo-cis-vacc-11-enoyl-[acyl-carrier protein] + H+ + NADPH -> (R)-3-hydroxy-cis-vacc-11-enoyl-[acyl-carrier protein] + NADP+  (cytosol)
   Genes: WP_005241305.1 or WP_005245262.1 or WP_005246520.1 or WP_005248537.1 or WP_005248746.1 or WP_005252932.1 or WP_025433919.1

42. 3-hydroxyacyl-[acyl-carrier-protein] dehydratase (n-C18:1) (3HAD181), EC 4.2.1.61
   (R)-3-hydroxy-cis-vacc-11-enoyl-[acyl-carrier protein] -> H2O + Trans-3-cis-11-vacceoyl-[acyl-carrier protein]  (cytosol)

43. Enoyl-[acyl-carrier-protein] reductase (NADH) (n-C18:1) (EAR181x), EC 1.3.1.9
   H+ + NADH + Trans-3-cis-11-vacceoyl-[acyl-carrier protein] -> NAD+ + Cis-octadec-11-enoyl-[acyl-carrier protein] (n-C18:1)  (cytosol)
   Genes: WP_005244599.1 or WP_037180448.1

44. Enoyl-[acyl-carrier-protein] reductase (NADPH) (n-C18:1) (EAR181y), EC 1.3.1.10
   H+ + NADPH + Trans-3-cis-11-vacceoyl-[acyl-carrier protein] -> NADP+ + Cis-octadec-11-enoyl-[acyl-carrier protein] (n-C18:1)  (cytosol)
   Genes: WP_037180448.1

45. Acyl-[acyl-carrier-protein] synthetase  (n-C16:0) (AACPS3), EC 6.2.1.20
   Acyl carrier protein + ATP + Hexadecanoate (n-C16:0) -> AMP + Palmitoyl-ACP (n-C16:0ACP) + Diphosphate  (cytosol)
   Genes: WP_005248999.1

46. Fatty-acyl-ACP hydrolase (FA160ACPHi), EC 3.1.2.14
   H2O + Palmitoyl-ACP (n-C16:0ACP) -> Acyl carrier protein + H+ + Hexadecanoate (n-C16:0)  (cytosol)
   Genes: WP_005248538.1

47. Acyl-[acyl-carrier-protein] synthetase  (n-C16:1) (AACPS4)
   Acyl carrier protein + ATP + Hexadecenoate (n-C16:1) -> AMP + Cis-hexadec-9-enoyl-[acyl-carrier protein] (n-C16:1) + Diphosphate  (cytosol)
   Genes: WP_005248999.1

48. Fatty-acyl-ACP hydrolase (FA161ACPHi), EC 3.1.2.14
   H2O + Cis-hexadec-9-enoyl-[acyl-carrier protein] (n-C16:1) -> Acyl carrier protein + H+ + Hexadecenoate (n-C16:1)  (cytosol)
   Genes: WP_005248538.1

49. Acyl-[acyl-carrier-protein] synthetase  (n-C18:1) (AACPS5)
   Acyl carrier protein + ATP + Octadecenoate (n-C18:1) -> AMP + Cis-octadec-11-enoyl-[acyl-carrier protein] (n-C18:1) + Diphosphate  (cytosol)
   Genes: WP_005248999.1

50. Acyl-[acyl-carrier-protein] synthetase  (n-C18:0) (AACPS6), EC 6.2.1.20
   Acyl carrier protein + ATP + Octadecanoate (n-C18:0) -> AMP + Octadecanoyl-ACP (n-C18:0ACP) + Diphosphate  (cytosol)
   Genes: WP_005248999.1

51. Acyl-[acyl-carrier-protein] synthetase  (n-C12:0) (AACPS7), EC 6.2.1.
   Acyl carrier protein + ATP + Dodecanoate (n-C12:0) -> AMP + Dodecanoyl-ACP (n-C12:0ACP) + Diphosphate  (cytosol)
   Genes: WP_005248999.1

52. Fatty-acyl-ACP hydrolase (FA120ACPHi), EC 3.1.2.21
   Dodecanoyl-ACP (n-C12:0ACP) + H2O -> Acyl carrier protein + Dodecanoate (n-C12:0) + H+  (cytosol)
   Genes: WP_005248538.1

53. Acyl-[acyl-carrier-protein] synthetase  (n-C10:0) (AACPS8), EC 6.2.1.20
   Acyl carrier protein + ATP + Decanoate (n-C10:0) -> AMP + Decanoyl-ACP (n-C10:0ACP) + Diphosphate  (cytosol)
   Genes: WP_005248999.1

54. Acyl-[acyl-carrier-protein] synthetase  (n-C8:0) (AACPS9), EC 6.2.1.
   Acyl carrier protein + ATP + Octanoate (n-C8:0) -> AMP + Octanoyl-ACP (n-C8:0ACP) + Diphosphate  (cytosol)
   Genes: WP_005248999.1

55. Enoyl-[acyl-carrier-protein] reductase (NADPH) (n-C16:1) (EAR161y), EC 1.3.1.10
   H+ + NADPH + Trans-3-cis-9-palmitoleoyl-[acyl-carrier protein] -> Cis-hexadec-9-enoyl-[acyl-carrier protein] (n-C16:1) + NADP+  (cytosol)
   Genes: WP_037180448.1

56. Fatty-acyl-ACP hydrolase (FA141ACPHi), EC 3.1.2.14
   H2O + Cis-tetradec-7-enoyl-[acyl-carrier protein] (n-C14:1) -> Acyl carrier protein + H+ + Tetradecenoate (n-C14:1)  (cytosol)
   Genes: WP_005248538.1

57. Enoyl-[acyl-carrier-protein] reductase (NADPH) (n-C16:0) (EAR160y), EC 1.3.1.10
   H+ + NADPH + Trans-Hexadec-2-enoyl-[acyl-carrier protein] -> NADP+ + Palmitoyl-ACP (n-C16:0ACP)  (cytosol)
   Genes: WP_037180448.1

58. Enoyl-[acyl-carrier-protein] reductase (NADPH) (n-C14:0) (EAR140y), EC 2.3.1.86
   H+ + NADPH + Trans-Tetradec-2-enoyl-[acyl-carrier protein] -> Myristoyl-ACP (n-C14:0ACP) + NADP+  (cytosol)
   Genes: WP_037180448.1

59. Enoyl-[acyl-carrier-protein] reductase (NADPH) (n-C12:0) (EAR120y), EC 2.3.1.86
   H+ + NADPH + Trans-Dodec-2-enoyl-[acyl-carrier protein] -> Dodecanoyl-ACP (n-C12:0ACP) + NADP+  (cytosol)
   Genes: WP_037180448.1

60. Enoyl-[acyl-carrier-protein] reductase (NADPH) (n-C10:0) (EAR100y), EC 2.3.1.86
   H+ + NADPH + Trans-Dec-2-enoyl-[acyl-carrier protein] -> Decanoyl-ACP (n-C10:0ACP) + NADP+  (cytosol)
   Genes: WP_037180448.1

61. Trans-2-decenoyl-ACP isomerase (T2DECAI)
   Trans-Dec-2-enoyl-[acyl-carrier protein] <-> Cis-dec-3-enoyl-[acyl-carrier protein] (n-C10:1)  (cytosol)

62. 3-oxoacyl-[acyl-carrier-protein] synthase (n-C12:1) (3OAS121), EC 2.3.1.41
   Cis-dec-3-enoyl-[acyl-carrier protein] (n-C10:1) + H+ + Malonyl-[acyl-carrier protein] -> 3-oxo-cis-dodec-5-enoyl-[acyl-carrier protein] + Acyl carrier protein + CO2  (cytosol)
   Genes: WP_005246169.1

63. 3-oxoacyl-[acyl-carrier-protein] reductase (n-C12:1) (3OAR121), EC 1.1.1.100
   3-oxo-cis-dodec-5-enoyl-[acyl-carrier protein] + H+ + NADPH -> (R)-3-hydroxy-cis-dodec-5-enoyl-[acyl-carrier protein] + NADP+  (cytosol)
   Genes: WP_005241305.1 or WP_005245262.1 or WP_005246520.1 or WP_005248537.1 or WP_005248746.1 or WP_005252932.1 or WP_025433919.1

64. 3-hydroxyacyl-[acyl-carrier-protein] dehydratase (n-C12:1) (3HAD121), EC 4.2.1.61
   (R)-3-hydroxy-cis-dodec-5-enoyl-[acyl-carrier protein] -> H2O + Trans-3-cis-5-dodecenoyl-[acyl-carrier protein]  (cytosol)

65. Enoyl-[acyl-carrier-protein] reductase (NADH) (n-C12:1) (EAR121x), EC 1.3.1.9
   H+ + NADH + Trans-3-cis-5-dodecenoyl-[acyl-carrier protein] -> Cis-dodec-5-enoyl-[acyl-carrier protein] (n-C12:1) + NAD+  (cytosol)
   Genes: WP_005244599.1 or WP_037180448.1

66. 3-oxoacyl-[acyl-carrier-protein] synthase (n-C14:1) (3OAS141), EC 2.3.1.41
   Cis-dodec-5-enoyl-[acyl-carrier protein] (n-C12:1) + H+ + Malonyl-[acyl-carrier protein] -> 3-oxo-cis-myristol-7-eoyl-[acyl-carrier protein] + Acyl carrier protein + CO2  (cytosol)
   Genes: WP_005246169.1

67. 3-oxoacyl-[acyl-carrier-protein] reductase (n-C14:1) (3OAR141), EC 1.1.1.100
   3-oxo-cis-myristol-7-eoyl-[acyl-carrier protein] + H+ + NADPH -> (R)-3-hydroxy-cis-myristol-7-eoyl-[acyl-carrier protein] + NADP+  (cytosol)
   Genes: WP_005241305.1 or WP_005245262.1 or WP_005246520.1 or WP_005248537.1 or WP_005248746.1 or WP_005252932.1 or WP_025433919.1

68. 3-hydroxyacyl-[acyl-carrier-protein] dehydratase (n-C14:1) (3HAD141), EC 4.2.1.61
   (R)-3-hydroxy-cis-myristol-7-eoyl-[acyl-carrier protein] -> H2O + Trans-3-cis-7-myristoleoyl-[acyl-carrier protein]  (cytosol)

69. Enoyl-[acyl-carrier-protein] reductase (NADH) (n-C14:1) (EAR141x), EC 1.3.1.9
   H+ + NADH + Trans-3-cis-7-myristoleoyl-[acyl-carrier protein] -> NAD+ + Cis-tetradec-7-enoyl-[acyl-carrier protein] (n-C14:1)  (cytosol)
   Genes: WP_005244599.1 or WP_037180448.1

70. Enoyl-[acyl-carrier-protein] reductase (NADPH) (n-C14:1) (EAR141y), EC 1.3.1.10
   H+ + NADPH + Trans-3-cis-7-myristoleoyl-[acyl-carrier protein] -> NADP+ + Cis-tetradec-7-enoyl-[acyl-carrier protein] (n-C14:1)  (cytosol)
   Genes: WP_037180448.1

71. Enoyl-[acyl-carrier-protein] reductase (NADPH) (n-C12:1) (EAR121y), EC 1.3.1.10
   H+ + NADPH + Trans-3-cis-5-dodecenoyl-[acyl-carrier protein] -> Cis-dodec-5-enoyl-[acyl-carrier protein] (n-C12:1) + NADP+  (cytosol)
   Genes: WP_037180448.1

72. Enoyl-[acyl-carrier-protein] reductase (NADPH) (n-C8:0) (EAR80y), EC 2.3.1.86
   H+ + NADPH + Trans-Oct-2-enoyl-[acyl-carrier protein] -> NADP+ + Octanoyl-ACP (n-C8:0ACP)  (cytosol)
   Genes: WP_037180448.1

73. Enoyl-[acyl-carrier-protein] reductase (NADPH) (n-C6:0) (EAR60y), EC 2.3.1.86
   H+ + NADPH + Trans-Hex-2-enoyl-[acyl-carrier protein] -> Hexanoyl-ACP (n-C6:0ACP) + NADP+  (cytosol)
   Genes: WP_037180448.1

74. Enoyl-[acyl-carrier-protein] reductase (NADPH) (n-C4:0) (EAR40y), EC 2.3.1.86
   But-2-enoyl-[acyl-carrier protein] + H+ + NADPH -> Butyryl-ACP (n-C4:0ACP) + NADP+  (cytosol)
   Genes: WP_037180448.1

75. D-alanine-D-alanine ligase (reversible) (ALAALAr), EC 6.3.2.4
   2 D-Alanine + ATP <-> ADP + D-Alanyl-D-alanine + H+ + Phosphate  (cytosol)
   Genes: WP_005240416.1

76. UDP-N-acetylmuramoyl-L-alanyl-D-glutamyl-meso-2,6-diaminopimeloyl-D-alanyl-D-alanine synthetase (UGMDDS), EC 6.3.2.10
   D-Alanyl-D-alanine + ATP + UDP-N-acetylmuramoyl-L-alanyl-D-gamma-glutamyl-meso-2,6-diaminopimelate -> ADP + H+ + Phosphate + UDP-N-acetylmuramoyl-L-alanyl-D-glutamyl-meso-2,6-diaminopimeloyl-D-alanyl-D-alanine  (cytosol)
   Genes: WP_025432875.1

77. Phospho-N-acetylmuramoyl-pentapeptide-transferase (meso-2,6-diaminopimelate) (PAPPT3), EC 2.7.8.13
   Undecaprenyl phosphate + UDP-N-acetylmuramoyl-L-alanyl-D-glutamyl-meso-2,6-diaminopimeloyl-D-alanyl-D-alanine -> Undecaprenyl-diphospho-N-acetylmuramoyl-L-alanyl-D-glutamyl-meso-2,6-diaminopimeloyl-D-alanyl-D-alanine + UMP  (cytosol)
   Genes: WP_005247625.1

78. UDP-N-acetylglucosamine-N-acetylmuramyl-(pentapeptide)pyrophosphoryl-undecaprenol N-acetylglucosamine transferase (UAGPT3), EC 2.4.1.227
   UDP-N-acetyl-D-glucosamine + Undecaprenyl-diphospho-N-acetylmuramoyl-L-alanyl-D-glutamyl-meso-2,6-diaminopimeloyl-D-alanyl-D-alanine -> H+ + Undecaprenyl-diphospho-N-acetylmuramoyl-(N-acetylglucosamine)-L-ala-D-glu-meso-2,6-diaminopimeloyl-D-ala-D-ala + UDP  (cytosol)
   Genes: WP_005247177.1

79. PBP substrate translocator (UAAGMDt)
   Undecaprenyl-diphospho-N-acetylmuramoyl-(N-acetylglucosamine)-L-ala-D-glu-meso-2,6-diaminopimeloyl-D-ala-D-ala [cytosol] <-> Undecaprenyl-diphospho-N-acetylmuramoyl-(N-acetylglucosamine)-L-ala-D-glu-meso-2,6-diaminopimeloyl-D-ala-D-ala [extracellular space]
   Genes: WP_005243130.1

80. Ethanolamine ammonia-lyase (ETHAAL), EC 4.3.1.7
   Ethanolamine -> Acetaldehyde + Ammonium  (cytosol)
   Genes: WP_005239502.1 or (WP_005239502.1 and WP_005239503.1) or (WP_005239503.1 and WP_005252971.1)

81. Fatty-acid-CoA ligase (decanoate transport via vectoral Co-A coupling) (FACOAL100t2pp)
   ATP [cytosol] + CoA [cytosol] + Decanoate (n-C10:0) [periplasm] + H+ [periplasm] -> AMP [cytosol] + Decanoyl-CoA (n-C10:0CoA) [cytosol] + H+ [cytosol] + Diphosphate [cytosol]
   Genes: WP_005240572.1 or WP_005242767.1 or WP_005243375.1 or WP_005247696.1 or WP_005250864.1 or WP_005250931.1 or WP_005251113.1 or WP_005252937.1 or WP_025432223.1

82. Fatty-acid-CoA thioesterase (decanoate) (FACOAE100), EC 3.1.2.2
   Decanoyl-CoA (n-C10:0CoA) + H2O -> CoA + Decanoate (n-C10:0) + H+  (cytosol)
   Genes: WP_005250641.1

83. Fatty-acid-CoA ligase (dodecanoate transport via vectoral Co-A coupling) (FACOAL120t2pp)
   ATP [cytosol] + CoA [cytosol] + Dodecanoate (n-C12:0) [periplasm] + H+ [periplasm] -> AMP [cytosol] + Dodecanoyl-CoA (n-C12:0CoA) [cytosol] + H+ [cytosol] + Diphosphate [cytosol]
   Genes: WP_005240572.1 or WP_005242767.1 or WP_005243375.1 or WP_005247696.1 or WP_005250864.1 or WP_005250931.1 or WP_005251113.1 or WP_005252937.1 or WP_025432223.1

84. Fatty-acid-CoA thioesterase (dodecanoate) (FACOAE120), EC 3.1.2.2
   Dodecanoyl-CoA (n-C12:0CoA) + H2O -> CoA + Dodecanoate (n-C12:0) + H+  (cytosol)
   Genes: WP_005250641.1

85. Fatty-acid-CoA ligase (tetradecanoate transport via vectoral Co-A coupling) (FACOAL140t2pp)
   ATP [cytosol] + CoA [cytosol] + H+ [periplasm] + Tetradecanoate (n-C14:0) [periplasm] -> AMP [cytosol] + H+ [cytosol] + Diphosphate [cytosol] + Tetradecanoyl-CoA (n-C14:0CoA) [cytosol]
   Genes: WP_005240572.1 or WP_005242767.1 or WP_005243375.1 or WP_005247696.1 or WP_005250864.1 or WP_005250931.1 or WP_005251113.1 or WP_005252937.1 or WP_025432223.1

86. Fatty-acid-CoA thioesterase (tetradecanoate) (FACOAE140), EC 3.1.2.2
   H2O + Tetradecanoyl-CoA (n-C14:0CoA) -> CoA + H+ + Tetradecanoate (n-C14:0)  (cytosol)
   Genes: WP_005247475.1 or WP_005250641.1 or WP_005251384.1

87. Fatty-acid-CoA ligase (tetradecenoate transport via vectoral Co-A coupling) (FACOAL141t2pp)
   ATP [cytosol] + CoA [cytosol] + H+ [periplasm] + Tetradecenoate (n-C14:1) [periplasm] -> AMP [cytosol] + H+ [cytosol] + Diphosphate [cytosol] + Tetradecenoyl-CoA (n-C14:1CoA) [cytosol]
   Genes: WP_005242767.1 or WP_005243375.1 or WP_005247696.1 or WP_005250864.1 or WP_005251113.1 or WP_005252937.1 or WP_025432223.1

88. Fatty-acid-CoA thioesterase (tetradecenoate) (FACOAE141)
   H2O + Tetradecenoyl-CoA (n-C14:1CoA) -> CoA + H+ + Tetradecenoate (n-C14:1)  (cytosol)
   Genes: WP_005250641.1

89. Fatty-acid-CoA ligase (hexadecanoate transport via vectoral Co-A coupling) (FACOAL160t2pp)
   ATP [cytosol] + CoA [cytosol] + H+ [periplasm] + Hexadecanoate (n-C16:0) [periplasm] -> AMP [cytosol] + H+ [cytosol] + Palmitoyl-CoA (n-C16:0CoA) [cytosol] + Diphosphate [cytosol]
   Genes: WP_005240572.1 or WP_005242767.1 or WP_005243375.1 or WP_005247696.1 or WP_005250864.1 or WP_005250931.1 or WP_005251113.1 or WP_005252937.1 or WP_025432223.1

90. Fatty-acid-CoA thioesterase (hexadecanoate) (FACOAE160), EC 3.1.2.2, 3.1.2.22
   H2O + Palmitoyl-CoA (n-C16:0CoA) -> CoA + H+ + Hexadecanoate (n-C16:0)  (cytosol)
   Genes: WP_005247475.1 or WP_005250641.1 or WP_005251384.1

91. Fatty-acid-CoA ligase (hexadecenoate transport via vectoral Co-A coupling) (FACOAL161t2pp)
   ATP [cytosol] + CoA [cytosol] + H+ [periplasm] + Hexadecenoate (n-C16:1) [periplasm] -> AMP [cytosol] + H+ [cytosol] + Hexadecenoyl-CoA (n-C16:1CoA) [cytosol] + Diphosphate [cytosol]
   Genes: WP_005242767.1 or WP_005243375.1 or WP_005247696.1 or WP_005250864.1 or WP_005251113.1 or WP_005252937.1 or WP_025432223.1

92. Fatty-acid-CoA thioesterase (hexadecenoate) (FACOAE161)
   H2O + Hexadecenoyl-CoA (n-C16:1CoA) -> CoA + H+ + Hexadecenoate (n-C16:1)  (cytosol)
   Genes: WP_005250641.1 or WP_005251384.1

93. Fatty-acid-CoA ligase (octadecanoate transport via vectoral Co-A coupling) (FACOAL180t2pp)
   ATP [cytosol] + CoA [cytosol] + H+ [periplasm] + Octadecanoate (n-C18:0) [periplasm] -> AMP [cytosol] + H+ [cytosol] + Diphosphate [cytosol] + Stearoyl-CoA (n-C18:0CoA) [cytosol]
   Genes: WP_005242767.1 or WP_005243375.1 or WP_005247696.1 or WP_005250864.1 or WP_005251113.1 or WP_005252937.1 or WP_025432223.1

94. Fatty-acid-CoA thioesterase (octadecanoate) (FACOAE180), EC 3.1.2.2
   H2O + Stearoyl-CoA (n-C18:0CoA) -> CoA + H+ + Octadecanoate (n-C18:0)  (cytosol)
   Genes: WP_005247475.1 or WP_005250641.1

95. Fatty-acid-CoA ligase (octadecenoate transport via vectoral Co-A coupling) (FACOAL181t2pp)
   ATP [cytosol] + CoA [cytosol] + H+ [periplasm] + Octadecenoate (n-C18:1) [periplasm] -> AMP [cytosol] + H+ [cytosol] + Octadecenoyl-CoA (n-C18:1CoA) [cytosol] + Diphosphate [cytosol]
   Genes: WP_005242767.1 or WP_005243375.1 or WP_005247696.1 or WP_005250864.1 or WP_005251113.1 or WP_005252937.1 or WP_025432223.1

96. Fatty-acid-CoA thioesterase (octadecenoate) (FACOAE181)
   H2O + Octadecenoyl-CoA (n-C18:1CoA) -> CoA + H+ + Octadecenoate (n-C18:1)  (cytosol)
   Genes: WP_005250641.1

97. Fatty-acid-CoA ligase (hexanoate transport via vectoral Co-A coupling) (FACOAL60t2pp)
   ATP [cytosol] + CoA [cytosol] + H+ [periplasm] + Hexanoate (n-C6:0) [periplasm] -> AMP [cytosol] + H+ [cytosol] + Hexanoyl-CoA (n-C6:0CoA) [cytosol] + Diphosphate [cytosol]
   Genes: WP_005240572.1 or WP_005242767.1 or WP_005243375.1 or WP_005247696.1 or WP_005250864.1 or WP_005250931.1 or WP_005251113.1 or WP_005252937.1 or WP_025432223.1

98. Fatty-acid-CoA thioesterase (hexanoate) (FACOAE60)
   H2O + Hexanoyl-CoA (n-C6:0CoA) -> CoA + H+ + Hexanoate (n-C6:0)  (cytosol)
   Genes: WP_005250641.1

99. Fatty-acid-CoA ligase (octanoate transport via vectoral Co-A coupling) (FACOAL80t2pp)
   ATP [cytosol] + CoA [cytosol] + H+ [periplasm] + Octanoate (n-C8:0) [periplasm] -> AMP [cytosol] + H+ [cytosol] + Octanoyl-CoA (n-C8:0CoA) [cytosol] + Diphosphate [cytosol]
   Genes: WP_005240572.1 or WP_005242767.1 or WP_005243375.1 or WP_005247696.1 or WP_005250864.1 or WP_005250931.1 or WP_005251113.1 or WP_005252937.1 or WP_025432223.1

100. Fatty-acid-CoA thioesterase (octanoate) (FACOAE80)
   H2O + Octanoyl-CoA (n-C8:0CoA) -> CoA + H+ + Octanoate (n-C8:0)  (cytosol)
   Genes: WP_005250641.1

101. Glucosamine-1-phosphate N-acetyltransferase (G1PACT), EC 2.3.1.157, 2.3.1.4
   Acetyl-CoA + D-Glucosamine 1-phosphate -> N-Acetyl-D-glucosamine 1-phosphate + CoA + H+  (cytosol)
   Genes: WP_025432130.1

102. UDP-N-acetylglucosamine diphosphorylase (UAGDP), EC 2.7.7.23
   N-Acetyl-D-glucosamine 1-phosphate + H+ + UTP -> Diphosphate + UDP-N-acetyl-D-glucosamine  (cytosol)
   Genes: WP_025432130.1

103. UDP-N-acetylglucosamine 2-epimerase (UAG2E), EC 5.1.3.14
   UDP-N-acetyl-D-glucosamine <-> UDP-N-acetyl-D-mannosamine  (cytosol)

104. UDP-N-acetylglucosamine 1-carboxyvinyltransferase (UAGCVT), EC 2.5.1.7
   Phosphoenolpyruvate + UDP-N-acetyl-D-glucosamine -> Phosphate + UDP-N-acetyl-3-O-(1-carboxyvinyl)-D-glucosamine  (cytosol)
   Genes: WP_005252964.1

105. UDP-N-acetylenolpyruvoylglucosamine reductase (UAPGR), EC 1.3.1.98
   H+ + NADPH + UDP-N-acetyl-3-O-(1-carboxyvinyl)-D-glucosamine -> NADP+ + UDP-N-acetylmuramate  (cytosol)
   Genes: WP_005251913.1

106. UDP-N-acetylmuramoyl-L-alanine synthetase (UAMAS), EC 6.3.2.8
   L-Alanine + ATP + UDP-N-acetylmuramate -> ADP + H+ + Phosphate + UDP-N-acetylmuramoyl-L-alanine  (cytosol)
   Genes: WP_063624754.1

107. UDP-N-acetylmuramoyl-L-alanyl-D-glutamate synthetase (UAMAGS), EC 6.3.2.9
   ATP + D-Glutamate + UDP-N-acetylmuramoyl-L-alanine -> ADP + H+ + Phosphate + UDP-N-acetylmuramoyl-L-alanyl-D-glutamate  (cytosol)
   Genes: WP_025432874.1

108. UDP-N-acetylmuramoyl-L-alanyl-D-glutamyl-meso-2,6-diaminopimelate synthetase (UAAGDS), EC 6.3.2.13
   Meso-2,6-Diaminoheptanedioate + ATP + UDP-N-acetylmuramoyl-L-alanyl-D-glutamate -> ADP + H+ + Phosphate + UDP-N-acetylmuramoyl-L-alanyl-D-gamma-glutamyl-meso-2,6-diaminopimelate  (cytosol)
   Genes: WP_005248635.1 or WP_025432876.1

109. Alpha-D-glucose cytidylyltransferase (G1PCTYT), EC 2.7.7.33
   CTP + D-Glucose 1-phosphate + H+ <-> Diphosphate + CDP-glucose  (cytosol)
   Genes: WP_005238822.1

110. CDP glucose 4 6 dehydratase (CDPGLC46DH), EC 4.2.1.45
   CDP-glucose -> H2O + CDP-4-dehydro-6-deoxy-D-glucose  (cytosol)

111. CDP 4 dehydro 6 deoxyglucose reductase (CDP4D6DGLCRx)
   H+ + NADH + CDP-4-dehydro-6-deoxy-D-glucose -> H2O + NAD+ + CDP-4-dehydro-3-6-dideoxy-D-glucose  (cytosol)

112. CDP abequose synthase (CDPABEQS)
   H+ + NADH + CDP-4-dehydro-3-6-dideoxy-D-glucose -> NAD+ + CDP-abequose  (cytosol)

113. Glucose-1-phosphate thymidylyltransferase (G1PTT), EC 2.7.7.24
   DTTP + D-Glucose 1-phosphate + H+ -> DTDPglucose + Diphosphate  (cytosol)
   Genes: WP_005238822.1 or WP_005248802.1

114. DTDPglucose 4,6-dehydratase (TDPGDH), EC 4.2.1.46
   DTDPglucose -> DTDP-4-dehydro-6-deoxy-D-glucose + H2O  (cytosol)
   Genes: WP_005238766.1 or WP_011596606.1 or WP_025431665.1

115. DTDP-4-dehydrorhamnose 3,5-epimerase (TDPDRE), EC 5.1.3.13
   DTDP-4-dehydro-6-deoxy-D-glucose -> DTDP-4-dehydro-6-deoxy-L-mannose  (cytosol)
   Genes: WP_025431664.1 or WP_080578155.1

116. DTDP-4-dehydrorhamnose reductase (TDPDRR), EC 1.1.1.133
   DTDP-4-dehydro-6-deoxy-L-mannose + H+ + NADPH -> DTDP-L-rhamnose + NADP+  (cytosol)
   Genes: WP_025432282.1

117. UTP-glucose-1-phosphate uridylyltransferase (irreversible) (GALUi), EC 2.7.7.64, 2.7.7.9
   D-Glucose 1-phosphate + H+ + UTP -> Diphosphate + UDPglucose  (cytosol)
   Genes: WP_005238685.1

118. UDPglucose 6-dehydrogenase (UDPGD), EC 1.1.1.22
   H2O + 2 NAD+ + UDPglucose -> 3 H+ + 2 NADH + UDP-D-glucuronate  (cytosol)
   Genes: WP_005238244.1

119. Glutamine-fructose-6-phosphate transaminase (GF6PTA), EC 2.6.1.16
   D-Fructose 6-phosphate + L-Glutamine -> D-Glucosamine 6-phosphate + L-Glutamate  (cytosol)
   Genes: WP_005239742.1 or WP_005250834.1

120. Phosphoglucosamine mutase (PGAMT), EC 5.4.2.10
   D-Glucosamine 1-phosphate <-> D-Glucosamine 6-phosphate  (cytosol)

121. Glutamate racemase (GLUR), EC 5.1.1.3
   D-Glutamate <-> L-Glutamate  (cytosol)
   Genes: WP_005239426.1

122. Myo-inositol 1-phosphatase (MI1PP), EC 3.1.3.25
   H2O + 1D-myo-Inositol 1-phosphate -> Myo-Inositol + Phosphate  (cytosol)
   Genes: WP_005247508.1 or WP_005249633.1 or WP_037179155.1

123. O-antigen Acetyl-Transferase (OACT)
   Acetyl-CoA + Undecaprenyl diphosphate galactose-rhamnose-mannose-abequose -> CoA + Undecaprenyl diphosphate galactose-rhamnose-mannose-abequose-acetyl  (cytosol)

124. Undecaprenyl-diphosphatase (UDCPDP)
   H2O + Undecaprenyl diphosphate -> H+ + Phosphate + Undecaprenyl phosphate  (cytosol)
   Genes: WP_005242980.1 or WP_005243071.1

125. Undecaprenyl phosphate 4-amino-4-deoxy L-arabinose synthase (UPLA4NT)
   Undecaprenyl phosphate + Uridine 5''-diphospho-{beta}-4-deoxy-4-amino-L-arabinose -> Undecaprenyl phosphate-4-amino-4-deoxy-L-arabinose + UDP  (cytosol)
   Genes: WP_005248591.1

126. GDP-mannose phyrophosphatase (GDPMNP), EC 3.6.1.-, 3.6.1.21
   GDP-D-mannose + H2O -> GMP + 2 H+ + D-Mannose 1-phosphate  (cytosol)

127. Mannose-1-phosphate guanylyltransferase (GDP) (MAN1PT2), EC 2.7.7.22
   GDP + H+ + D-Mannose 1-phosphate -> GDP-D-mannose + Phosphate  (cytosol)
   Genes: WP_005240024.1 or WP_005241352.1